One subsystem of GCF_964062635.1_Pediococcus_ethanolidurans_CIRM-BIA2669_protein_gapfilled_noO2_appliedMedium (Shinzen31/content), a genome-scale metabolic model of an organism or community that the file does not name: 8 reactions and 5 genes.
The model file names no subsystems; reactions are grouped by the subsystem or pathway that their identifiers have in BiGG, VMH, KEGG or MetaCyc, so a group may be only a fragment of its pathway.

1. UDP-N-acetylmuramoyl-L-alanyl-gamma-D-glutamyl-meso-2,6-diaminopimeloyl-D-alanyl-D-alanine:undecaprenyl-phosphate phospho-N-acetylmuramoyl-pentapeptide-transferase, EC 2.7.8.13
   UDP-N-acetylmuramoyl-L-alanyl-D-glutamyl-6-carboxy-L-lysyl-D-alanyl- D-alanine + Undecaprenylphosphate ⇌ Undecaprenyl-diphospho-N-acetylmuramoyl-L-alanyl-D-glutamyl-meso-2-6-diaminopimeloyl-D-alanyl-D-alanine + UMP  (cytosol)
   Genes: WP_216762769.1

2. UDPMurAc(oyl-L-Ala-D-gamma-Glu-L-Lys-D-Ala-D-Ala):undecaprenyl-phosphate phospho-N-acetylmuramoyl-pentapeptide-transferase, EC 2.7.8.13
   Undecaprenylphosphate + UDPMurAc(oyl-L-Ala-D-gamma-Glu-L-Lys-D-Ala-D-Ala) ⇌ UMP + MurAc(oyl-L-Ala-D-gamma-Glu-L-Lys-D-Ala-D-Ala)-diphospho- undecaprenol  (cytosol)
   Genes: WP_216762769.1

3. UDP-N-acetyl-D-glucosamine:N-acetyl-alpha-D-muramyl(oyl-L-Ala-gamma-D-Glu-L-Lys-D-Ala-D-Ala)-diphosphoundecaprenol 4-beta-N-acetylglucosaminlytransferase, EC 2.4.1.227
   UDP-N-acetylglucosamine + MurAc(oyl-L-Ala-D-gamma-Glu-L-Lys-D-Ala-D-Ala)-diphospho- undecaprenol ⇌ UDP + Undecaprenyl-diphospho-N-acetylmuramoyl-(N-acetylglucosamine)-L-alanyl-gamma-D-glutamyl-L-lysyl-D-alanyl-D-alanine  (cytosol)
   Genes: WP_216753962.1

4. Undecaprenyl-diphospho-N-acetylmuramoyl-(N-acetylglucosamine)-L-alanyl-gamma-D-glutamyl-L-lysyl-D-alanyl-D-alanine:ammonia ligase (ADP-forming), EC 6.3.5.-
   ATP + NH3 + Undecaprenyl-diphospho-N-acetylmuramoyl-(N-acetylglucosamine)-L-alanyl-gamma-D-glutamyl-L-lysyl-D-alanyl-D-alanine → Undecaprenyl-diphospho-N-acetylmuramoyl-(N-acetylglucosamine)-L-alanyl-D-isoglutaminyl-L-lysyl-D-alanyl-D-alanine + ADP + Phosphate + H+  (cytosol)
   Genes: WP_057806279.1

5. UDP-N-acetyl-D-glucosamine:undecaprenyl-diphospho-N-acetylmuramoyl-L-alanyl-gamma-D-glutamyl-meso-2,6-diaminopimeloyl-D-alanyl-D-alanine 4-beta-N-acetylglucosaminlytransferase, EC 2.4.1.227
   UDP-N-acetylglucosamine + Undecaprenyl-diphospho-N-acetylmuramoyl-L-alanyl-D-glutamyl-meso-2-6-diaminopimeloyl-D-alanyl-D-alanine ⇌ UDP + Undecaprenyl-diphospho-N-acetylmuramoyl--N-acetylglucosamine-L-ala-D-glu-meso-2-6-diaminopimeloyl-D-ala-D-ala  (cytosol)
   Genes: WP_216753962.1

6. UDP-N-acetylmuramoyl-L-alanyl-D-glutamyl-L-lysine:alanyl-D-alanine, EC 6.3.2.10
   Ala-Ala + UDP-N-acetylmuramoyl-L-alanyl-gamma-D-glutamyl-L-lysine + ATP → ADP + Phosphate + H+ + UDPMurAc(oyl-L-Ala-D-gamma-Glu-L-Lys-D-Ala-D-Ala)  (cytosol)
   Genes: WP_367369459.1

7. UDP-N-acetylmuramoyl-L-alanyl-D-glutamate:L-lysine gamma-ligase (ADP-forming), EC 6.3.2.7
   L-Lysine + UDP-N-acetylmuramoyl-L-alanyl-D-glutamate + ATP → UDP-N-acetylmuramoyl-L-alanyl-D-glutamyl-L-lysine + ADP + Phosphate + H+  (cytosol)
   Genes: WP_216753885.1

8. [poly-N-acetyl-D-glucosaminyl-(1->4)-(N-acetyl-D-muramoylpentapeptide)]-diphosphoundecaprenol:[N-acetyl-D-glucosaminyl-(1->4)-N-acetyl-D-muramoylpentapeptide]-diphosphoundecaprenol polysaccharidetransferase, EC 2.4.1.129
   Bactoprenyl diphosphate → Undecaprenyl-diphospho-N-acetylmuramoyl--N-acetylglucosamine-L-ala-D-glu-meso-2-6-diaminopimeloyl-D-ala-D-ala  (cytosol)

Genes: WP_216753962.1, WP_216762769.1, WP_367369459.1, WP_216753885.1, WP_057806279.1

Subsystem: Peptidoglycan biosynthesis